Fructose and mannose metabolism in Streptococcus pyogenes HKU QMH11M0907901
Subsystem of 1048264.3 (emmamglass/PATHGENN), a genome-scale metabolic model of Streptococcus pyogenes HKU QMH11M0907901. It holds 9 reactions and 16 genes.
The model file names no subsystems; reactions are grouped by the subsystem or pathway that their identifiers have in BiGG, VMH, KEGG or MetaCyc, so a group may be only a fragment of its pathway.
Identifiers like spy:SPy_1503 are KEGG genes, often of other species, which seem to stand in for this genome's matching genes.

1. D-Mannose 6-phosphate 1,6-phosphomutase (rxn32754_c), EC 5.4.2.8
   D-Mannose1-phosphate <=> D-mannose-6-phosphate  (cytosol)
   Genes: spy:SPy_1503

2. D-mannose-6-phosphate aldose-ketose-isomerase (rxn32684_c), EC 5.3.1.8
   D-mannose-6-phosphate <=> 6-O-phosphonato-beta-D-fructofuranose  (cytosol)
   Genes: spy:SPy_1810

3. ATP:D-fructose 6-phosphotransferase (rxn32658_c), EC 2.7.1.1, 2.7.1.4
   D-Fructose + ATP <=> ADP + H+ + 6-O-phosphonato-beta-D-fructofuranose  (cytosol)
   Genes: spj:MGAS2096_Spy1564

4. Protein-N(pai)-phosphohistidine:sugar N(pai)-phosphotransferase (rxn15351_c), EC 2.7.1.69
   beta-D-Mannose + Protein N-pros-phosphohistidine <=> D-mannose-6-phosphate + Protein histidine  (cytosol)
   Genes: spy:SPy_1057 or spz:M5005_Spy0782 or spk:MGAS9429_Spy1481 or spy:SPy_1060 or ctyk:CTK_C03120 or spm:spyM18_1812 or spy:SPy_1739

5. Protein-N(pai)-phosphohistidine:sugar N(pai)-phosphotransferase (rxn06348_c), EC 2.7.1.69
   D-Fructose + Protein N-pros-phosphohistidine <=> D-fructose-1-phosphate + Protein histidine  (cytosol)
   Genes: spj:MGAS2096_Spy0733 or paet:NCTC13378_01994

6. Fructose-1-Phosphate Kinase (rxn30019_c), EC 2.7.1.56
   D-fructose-1-phosphate + ATP <=> ADP + H+ + D-fructose-1,6-bisphosphate  (cytosol)
   Genes: spk:MGAS9429_Spy0716

7. D-Fructose 1-phosphate D-glyceraldehyde-3-phosphate-lyase (rxn38459_c), EC 4.1.2.13
   D-fructose-1-phosphate <=> D-Glyceraldehyde + Glycerone-phosphate  (cytosol)
   Genes: spj:MGAS2096_Spy1631

8. Protein-N(pai)-phosphohistidine:sugar N(pai)-phosphotransferase (rxn06224_c), EC 2.7.1.69
   D-Mannitol + Protein N-pros-phosphohistidine <=> 1-O-phosphonato-D-mannitol + Protein histidine  (cytosol)
   Genes: dat:HRM2_08670

9. D-Allose-6-Phosphate Aldose-Ketose-Isomerase (rxn08113_c), EC 5.3.1.-
   D-Allose 6-phosphate <=> Allulose 6-phosphate  (cytosol)
   Genes: sacz:AOT14_00350